Xanthomonas_campestris_pv._campestris_str._ATCC_33913_SEED_model (yw595/SEED): genome-scale metabolic model of Xanthomonas campestris pv. campestris str. ATCC 33913
File Seed190485.4.xml in the GitHub repository yw595/SEED.

The model has 1184 reactions, 1168 metabolites and 830 genes. Metabolites by compartment: cytosol 1021, extracellular 147.
The model file names no subsystems; reactions are grouped by the subsystem or pathway that their identifiers have in BiGG, VMH, KEGG or MetaCyc, so a group may be only a fragment of its pathway.

Subsystems (reactions, genes):
- Reactions with no subsystem: 356, 255
- Transport: 82, 91
- Exchange and demand reactions: 74, 0
- Purine metabolism: 55, 35
- Pyrimidine metabolism: 40, 39
- Porphyrin and chlorophyll metabolism: 29, 25
- Arginine and proline metabolism: 27, 23
- Glycine, serine and threonine metabolism: 27, 30
- Fatty acid biosynthesis: 26, 11
- Valine, leucine and isoleucine degradation: 23, 20
- Cysteine and methionine metabolism: 22, 22
- Phenylalanine, tyrosine and tryptophan biosynthesis: 19, 22
- Glycolysis / Gluconeogenesis: 18, 21
- Fatty acid elongation: 18, 9
- Histidine metabolism: 16, 16
- Pentose phosphate pathway: 16, 17
- Alanine, aspartate and glutamate metabolism: 13, 17
- Folate biosynthesis: 13, 11
- Lipopolysaccharide biosynthesis: 12, 12
- Citrate cycle (TCA cycle): 12, 12
- Vitamin B6 metabolism: 12, 8
- Terpenoid backbone biosynthesis: 12, 8
- Pantothenate and CoA biosynthesis: 11, 9
- Valine, leucine and isoleucine biosynthesis: 11, 8
- Nicotinate and nicotinamide metabolism: 11, 9
- Amino sugar and nucleotide sugar metabolism: 10, 12
- Starch and sucrose metabolism: 10, 15
- Ubiquinone and other terpenoid-quinone biosynthesis: 10, 13
- Glyoxylate and dicarboxylate metabolism: 10, 15
- Lysine biosynthesis: 9, 8
- Riboflavin metabolism: 9, 7
- Pyruvate metabolism: 9, 11
- Pentose and glucuronate interconversions: 8, 8
- Phenylalanine metabolism: 8, 11
- One carbon pool by folate: 7, 7
- Propanoate metabolism: 7, 5
- Streptomycin biosynthesis: 6, 7
- Galactose metabolism: 6, 9
- Glycerophospholipid metabolism: 6, 7
- Glutathione metabolism: 6, 13
- Peptidoglycan biosynthesis: 6, 4
- Fatty Acid Degradation: 5, 10
- Benzoate degradation: 5, 10
- Ascorbate and aldarate metabolism: 5, 4
- Thiamine metabolism: 5, 4
- Tryptophan metabolism: 5, 4
- Fructose and mannose metabolism: 4, 5
- beta-Alanine metabolism: 4, 4
- Biotin metabolism: 4, 5
- Nitrogen metabolism: 4, 7
- Lysine degradation: 3, 2
- Glycerolipid metabolism: 3, 5
- Synthesis and degradation of ketone bodies: 3, 4
- Methane metabolism: 3, 3
- D-Glutamine and D-glutamate metabolism: 3, 3
- Carbon fixation in photosynthetic organisms: 2, 2
- Sulfur metabolism: 2, 3
- long-chain fatty acid activation: 2, 2
- Butirosin and neomycin biosynthesis: 2, 1
- Inositol phosphate metabolism: 2, 1
- aerobic respiration I (cytochrome c): 2, 5
- glycerol-3-phosphate to cytochrome bo oxidase electron transfer: 2, 1
- Tyrosine metabolism: 2, 1
- D-Alanine metabolism: 2, 3
- ATP biosynthesis: 1, 8
- sedoheptulose bisphosphate bypass: 1, 1
- pentose phosphate pathway (oxidative branch) I: 1, 2
- superoxide radicals degradation: 1, 5
- molybdenum cofactor biosynthesis: 1, 3
- trehalose biosynthesis I: 1, 2
- Cyanoamino acid metabolism: 1, 3
- Aminobenzoate degradation: 1, 1
- pyruvate to cytochrome bo oxidase electron transfer: 1, 1
- superpathway of purine nucleotides de novo biosynthesis II: 1, 1
- L-lysine biosynthesis I: 1, 1
- superpathway of chorismate metabolism: 1, 2
- superpathway of histidine, purine, and pyrimidine biosynthesis: 1, 1
- Lipid A-core biosynthesis (E. coli K-12): 1, 1
- Taurine and hypotaurine metabolism: 1, 1
- enterobacterial common antigen biosynthesis: 1, 1
- rubber biosynthesis: 1, 1
- glycerol degradation I: 1, 1
- ophiobolin F biosynthesis: 1, 2
- Biosynthesis of siderophore group nonribosomal peptides: 1, 1
- L-valine degradation I: 1, 1
- superpathway of (Kdo)2-lipid A biosynthesis: 1, 1
- Carbon fixation pathways in prokaryotes: 1, 4
- pyruvate fermentation to hexanol (engineered): 1, 1
- (aminomethyl)phosphonate degradation: 1, 1
- superpathway of phospholipid biosynthesis I (bacteria): 1, 1
- aminopropanol phosphate biosynthesis II: 1, 0
- Tropane, piperidine and pyridine alkaloid biosynthesis: 1, 0

Biomass reaction Biomass: 34.7965 H2O + 40.1701 ATP + 0.00481184 NAD + 0.00481184 NADP + 0.00481184 CoA + 0.00481184 FAD + 0.00481184 Pyridoxal phosphate + 0.00481184 S-Adenosyl-L-methionine + 0.256013 L-Glutamate + 0.00481184 Mn2+ + 0.595803 Glycine + 0.00481184 Zn2+ + 0.500058 L-Alanine + 0.209101 GTP + 0.333546 L-Lysine + 0.234679 L-Aspartate + 0.00481184 Sulfate + 0.288275 L-Arginine + 0.129877 CTP + 0.256013 L-Glutamine + 0.209702 L-Serine + 0.00481184 TPP + 0.00481184 Cu2+ + 0.149341 L-Methionine + 0.140267 UTP + 0.00481184 Ca2+ + 0.0551573 L-Tryptophan + 0.180562 L-Phenylalanine + 0.134251 L-Tyrosine + 0.0889802 L-Cysteine + 0.00481184 Tetrahydrofolate + 0.00481184 Cl- + 0.438657 L-Leucine + 0.00820582 dATP + 0.0926226 L-Histidine + 0.215426 L-Proline + 0.234679 L-Asparagine + 0.00481184 Co2+ + 0.411598 L-Valine + 0.246647 L-Threonine + 0.00481184 Calomide + 0.00481184 10-Formyltetrahydrofolate + 0.00481184 K+ + 0.00481184 Riboflavin + 0.0152852 dGTP + 0.00481184 Mg_Mg + 0.00481184 Spermidine + 0.282551 L-Isoleucine + 0.00481184 5-Methyltetrahydrofolate + 0.0152852 dCTP + 0.00820582 TTP + 0.0924765 Bactoprenyl diphosphate + 0.00481184 Fe2+ + 0.00481184 fe3 + 0.00481184 ACP + 0.0143985 phosphatidylethanolamine dioctadecanoyl + 0.00481184 Ubiquinone-8 + 0.0924765 Peptidoglycan polymer (n subunits) + 0.0143985 Diisoheptadecanoylphosphatidylethanolamine + 0.0143985 Dianteisoheptadecanoylphosphatidylethanolamine + 0.0143985 Stearoylcardiolipin (B. subtilis) + 0.0143985 Isoheptadecanoylcardiolipin (B. subtilis) + 0.0143985 Anteisoheptadecanoylcardiolipin (B. subtilis) + Protein biosynthesis + DNA replication + RNA transcription => 40 ADP + 39.9952 Phosphate + 0.602401 PPi + 40 H+ + 0.00481184 Dimethylbenzimidazole + 0.00481184 Cobinamide + Biomass + 0.00481184 apo-ACP + 0.0924765 Peptidoglycan polymer (n-1 subunits)